A KEGG organism pathway
Organism: Pandoraea pnomenusa (Prokaryotes > Bacteria > Betaproteobacteria > Pandoraea)
Genes are placed on KEGG's reference pathway by orthology. The organism may not use every step.

[Reaction sequence 1]
(1) Pyruvate => (S)-2-Acetolactate. (S)-2-Acetolactate + CO2 <=> 2 Pyruvate (R00226, EC 2.2.1.6). Catalysed by acetolactate synthase I/II/III large subunit: X636_00645, X636_16080, X636_24055; acetolactate synthase I/III small subunit: X636_00640.
(2) (S)-2-Acetolactate <=> 3-Hydroxy-3-methyl-2-oxobutanoic acid (R05071, EC 1.1.1.86). Catalysed by ketol-acid reductoisomerase: X636_00635.
(3) 3-Hydroxy-3-methyl-2-oxobutanoic acid => (R)-2,3-Dihydroxy-3-methylbutanoate. (R)-2,3-Dihydroxy-3-methylbutanoate + NADP+ <=> 3-Hydroxy-3-methyl-2-oxobutanoic acid + NADPH + H+ (R04440, EC 1.1.1.86). Catalysed by ketol-acid reductoisomerase: X636_00635.
- Alternative to steps 2-3: (S)-2-Acetolactate => (R)-2,3-Dihydroxy-3-methylbutanoate. (R)-2,3-Dihydroxy-3-methylbutanoate + NADP+ <=> (S)-2-Acetolactate + NADPH + H+ (R04439, EC 1.1.1.86). Catalysed by ketol-acid reductoisomerase: X636_00635.
(4) (R)-2,3-Dihydroxy-3-methylbutanoate => 3-Methyl-2-oxobutanoic acid. (R)-2,3-Dihydroxy-3-methylbutanoate <=> 3-Methyl-2-oxobutanoic acid + H2O (R04441, EC 4.2.1.9). Catalysed by dihydroxy-acid dehydratase: X636_01330, X636_16565, X636_16570.
(5) 3-Methyl-2-oxobutanoic acid <=> L-Valine. L-Valine + 2-Oxoglutarate <=> 3-Methyl-2-oxobutanoic acid + L-Glutamate (R01214, EC 2.6.1.42). Catalysed by branched-chain amino acid aminotransferase: X636_13630.
(6) New starting compound: 2-Oxobutanoate => (S)-2-Aceto-2-hydroxybutanoate. Pyruvate + 2-Oxobutanoate <=> (S)-2-Aceto-2-hydroxybutanoate + CO2 (R08648, EC 2.2.1.6). Catalysed by acetolactate synthase I/II/III large subunit: X636_00645, X636_16080, X636_24055; acetolactate synthase I/III small subunit: X636_00640.
(7) (S)-2-Aceto-2-hydroxybutanoate <=> (R)-3-Hydroxy-3-methyl-2-oxopentanoate (R05069, EC 1.1.1.86). Catalysed by ketol-acid reductoisomerase: X636_00635.
(8) (R)-3-Hydroxy-3-methyl-2-oxopentanoate => (R)-2,3-Dihydroxy-3-methylpentanoate. (R)-2,3-Dihydroxy-3-methylpentanoate + NADP+ <=> (R)-3-Hydroxy-3-methyl-2-oxopentanoate + NADPH + H+ (R05068, EC 1.1.1.86). Catalysed by ketol-acid reductoisomerase: X636_00635.
(9) (R)-2,3-Dihydroxy-3-methylpentanoate => (S)-3-Methyl-2-oxopentanoic acid. (R)-2,3-Dihydroxy-3-methylpentanoate <=> (S)-3-Methyl-2-oxopentanoic acid + H2O (R05070, EC 4.2.1.9). Catalysed by dihydroxy-acid dehydratase: X636_01330, X636_16565, X636_16570.
(10) (S)-3-Methyl-2-oxopentanoic acid <=> L-Isoleucine. L-Isoleucine + 2-Oxoglutarate <=> (S)-3-Methyl-2-oxopentanoic acid + L-Glutamate (R02199, EC 2.6.1.42). Catalysed by branched-chain amino acid aminotransferase: X636_13630.

[Reaction sequence 2]
(1) L-Aspartate => 4-Phospho-L-aspartate. ATP + L-Aspartate <=> ADP + 4-Phospho-L-aspartate (R00480, EC 2.7.2.4). Catalysed by aspartate kinase: X636_20075.
(2) 4-Phospho-L-aspartate => L-Aspartate 4-semialdehyde. L-Aspartate 4-semialdehyde + Orthophosphate + NADP+ <=> 4-Phospho-L-aspartate + NADPH + H+ (R02291, EC 1.2.1.11). Catalysed by aspartate-semialdehyde dehydrogenase: X636_19925.
(3) L-Aspartate 4-semialdehyde => (2S,4S)-4-Hydroxy-2,3,4,5-tetrahydrodipicolinate. L-Aspartate 4-semialdehyde + Pyruvate <=> (2S,4S)-4-Hydroxy-2,3,4,5-tetrahydrodipicolinate + H2O (R10147, EC 4.3.3.7). Catalysed by 4-hydroxy-tetrahydrodipicolinate synthase: X636_15955, X636_17005, X636_19580, X636_23510, X636_23730.
(4) (2S,4S)-4-Hydroxy-2,3,4,5-tetrahydrodipicolinate => 2,3,4,5-Tetrahydrodipicolinate. 2,3,4,5-Tetrahydrodipicolinate + NAD+ + H2O <=> (2S,4S)-4-Hydroxy-2,3,4,5-tetrahydrodipicolinate + NADH + H+ (R04198, EC 1.17.1.8). Catalysed by 4-hydroxy-tetrahydrodipicolinate reductase: X636_07135. Alternatively: 2,3,4,5-Tetrahydrodipicolinate + NADP+ + H2O <=> (2S,4S)-4-Hydroxy-2,3,4,5-tetrahydrodipicolinate + NADPH + H+ (R04199, EC 1.17.1.8). Catalysed by 4-hydroxy-tetrahydrodipicolinate reductase: X636_07135.
(5) 2,3,4,5-Tetrahydrodipicolinate => N-Succinyl-2-L-amino-6-oxoheptanedioate. Succinyl-CoA + 2,3,4,5-Tetrahydrodipicolinate + H2O <=> CoA + N-Succinyl-2-L-amino-6-oxoheptanedioate (R04365, EC 2.3.1.117). Catalysed by 2,3,4,5-tetrahydropyridine-2,6-dicarboxylate N-succinyltransferase: X636_21750.
(6) N-Succinyl-2-L-amino-6-oxoheptanedioate => N-Succinyl-LL-2,6-diaminoheptanedioate. N-Succinyl-LL-2,6-diaminoheptanedioate + 2-Oxoglutarate <=> N-Succinyl-2-L-amino-6-oxoheptanedioate + L-Glutamate (R04475, EC 2.6.1.17). Catalysed by acetylornithine/N-succinyldiaminopimelate aminotransferase: X636_04985; N-succinyldiaminopimelate aminotransferase: X636_21755.
(7) N-Succinyl-LL-2,6-diaminoheptanedioate => LL-2,6-Diaminoheptanedioate. N-Succinyl-LL-2,6-diaminoheptanedioate + H2O <=> Succinate + LL-2,6-Diaminoheptanedioate (R02734, EC 3.5.1.18). Catalysed by succinyl-diaminopimelate desuccinylase: X636_21740.
(8) LL-2,6-Diaminoheptanedioate <=> meso-2,6-Diaminoheptanedioate (R02735, EC 5.1.1.7). Catalysed by diaminopimelate epimerase: X636_11585.
(9) meso-2,6-Diaminoheptanedioate => L-Lysine. meso-2,6-Diaminoheptanedioate <=> L-Lysine + CO2 (R00451, EC 4.1.1.20). Catalysed by diaminopimelate decarboxylase: X636_08845.

[Reaction sequence 3]
(1) 5-Phospho-alpha-D-ribose 1-diphosphate => 1-(5-Phospho-D-ribosyl)-ATP. 1-(5-Phospho-D-ribosyl)-ATP + Diphosphate <=> ATP + 5-Phospho-alpha-D-ribose 1-diphosphate (R01071, EC 2.4.2.17). Catalysed by ATP phosphoribosyltransferase: X636_08665; ATP phosphoribosyltransferase regulatory subunit: X636_20345.
(2) 1-(5-Phospho-D-ribosyl)-ATP => Phosphoribosyl-AMP. 1-(5-Phospho-D-ribosyl)-ATP + H2O <=> Phosphoribosyl-AMP + Diphosphate (R04035, EC 3.6.1.31). Catalysed by phosphoribosyl-ATP pyrophosphohydrolase: X636_08610.
(3) Phosphoribosyl-AMP => 5-(5-Phospho-D-ribosylaminoformimino)-1-(5-phosphoribosyl)-imidazole-4-carboxamide. Phosphoribosyl-AMP + H2O <=> 5-(5-Phospho-D-ribosylaminoformimino)-1-(5-phosphoribosyl)-imidazole-4-carboxamide (R04037, EC 3.5.4.19). Catalysed by phosphoribosyl-AMP cyclohydrolase: X636_08615.
(4) 5-(5-Phospho-D-ribosylaminoformimino)-1-(5-phosphoribosyl)-imidazole-4-carboxamide <=> N-(5'-Phospho-D-1'-ribulosylformimino)-5-amino-1-(5''-phospho-D-ribosyl)-4-imidazolecarboxamide (R04640, EC 5.3.1.16). Catalysed by phosphoribosylformimino-5-aminoimidazole carboxamide ribotide isomerase: X636_08625.
(5) N-(5'-Phospho-D-1'-ribulosylformimino)-5-amino-1-(5''-phospho-D-ribosyl)-4-imidazolecarboxamide => D-erythro-1-(Imidazol-4-yl)glycerol 3-phosphate. N-(5'-Phospho-D-1'-ribulosylformimino)-5-amino-1-(5''-phospho-D-ribosyl)-4-imidazolecarboxamide + L-Glutamine <=> D-erythro-1-(Imidazol-4-yl)glycerol 3-phosphate + 1-(5'-Phosphoribosyl)-5-amino-4-imidazolecarboxamide + L-Glutamate (R04558, EC 4.3.2.10). Catalysed by imidazole glycerol-phosphate synthase subunit HisF: X636_08620, X636_09605; imidazole glycerol-phosphate synthase subunit HisH: X636_08635, X636_09610.
(6) D-erythro-1-(Imidazol-4-yl)glycerol 3-phosphate => 3-(Imidazol-4-yl)-2-oxopropyl phosphate. D-erythro-1-(Imidazol-4-yl)glycerol 3-phosphate <=> 3-(Imidazol-4-yl)-2-oxopropyl phosphate + H2O (R03457, EC 4.2.1.19). Catalysed by imidazoleglycerol-phosphate dehydratase: X636_08645.
(7) 3-(Imidazol-4-yl)-2-oxopropyl phosphate => L-Histidinol phosphate. L-Histidinol phosphate + 2-Oxoglutarate <=> 3-(Imidazol-4-yl)-2-oxopropyl phosphate + L-Glutamate (R03243, EC 2.6.1.9). Catalysed by histidinol-phosphate aminotransferase: X636_08650, X636_19990.
(8) L-Histidinol phosphate => L-Histidinol. L-Histidinol phosphate + H2O <=> L-Histidinol + Orthophosphate (R03013, EC 3.1.3.15). Catalysed by histidinol-phosphatase: X636_17825; histidinol-phosphatase: X636_24990.
(9) L-Histidinol => L-Histidinal. L-Histidinol + NAD+ <=> L-Histidinal + NADH + H+ (R03012, EC 1.1.1.23). Catalysed by histidinol dehydrogenase: X636_08660.
(10) L-Histidinal => L-Histidine. L-Histidinal + H2O + NAD+ <=> L-Histidine + NADH + H+ (R01163, EC 1.1.1.23). Catalysed by histidinol dehydrogenase: X636_08660.

[Reaction sequence 4]
(1) Chorismate => Anthranilate. Chorismate + Ammonia <=> Anthranilate + Pyruvate + H2O (R00985, EC 4.1.3.27). Catalysed by anthranilate synthase component I: X636_08010; anthranilate synthase component II: X636_08050. Alternatively: Chorismate + L-Glutamine <=> Anthranilate + Pyruvate + L-Glutamate (R00986, EC 4.1.3.27). Catalysed by anthranilate synthase component I: X636_08010; anthranilate synthase component II: X636_08050.
(2) Anthranilate => N-(5-Phospho-D-ribosyl)anthranilate. N-(5-Phospho-D-ribosyl)anthranilate + Diphosphate <=> Anthranilate + 5-Phospho-alpha-D-ribose 1-diphosphate (R01073, EC 2.4.2.18). Catalysed by anthranilate phosphoribosyltransferase: X636_08055.
(3) N-(5-Phospho-D-ribosyl)anthranilate <=> 1-(2-Carboxyphenylamino)-1-deoxy-D-ribulose 5-phosphate (R03509, EC 5.3.1.24). Catalysed by phosphoribosylanthranilate isomerase: X636_19940.
(4) 1-(2-Carboxyphenylamino)-1-deoxy-D-ribulose 5-phosphate => Indoleglycerol phosphate. 1-(2-Carboxyphenylamino)-1-deoxy-D-ribulose 5-phosphate <=> Indoleglycerol phosphate + CO2 + H2O (R03508, EC 4.1.1.48). Catalysed by indole-3-glycerol phosphate synthase: trpC (X636_08060).
(5) Indoleglycerol phosphate => L-Tryptophan. L-Serine + Indoleglycerol phosphate <=> L-Tryptophan + D-Glyceraldehyde 3-phosphate + H2O (R02722, EC 4.2.1.20). Catalysed by tryptophan synthase alpha chain: X636_19955; tryptophan synthase beta chain: X636_19945.

[Reaction sequence 5]
(1) L-Glutamate => N-Acetyl-L-glutamate. Acetyl-CoA + L-Glutamate <=> CoA + N-Acetyl-L-glutamate (R00259, EC 2.3.1.1). Catalysed by glutamate N-acetyltransferase / amino-acid N-acetyltransferase: X636_07800; amino-acid N-acetyltransferase: X636_21290.
(2) N-Acetyl-L-glutamate => N-Acetyl-L-glutamate 5-phosphate. ATP + N-Acetyl-L-glutamate <=> ADP + N-Acetyl-L-glutamate 5-phosphate (R02649, EC 2.7.2.8). Catalysed by acetylglutamate kinase: X636_11660.
(3) N-Acetyl-L-glutamate 5-phosphate => N-Acetyl-L-glutamate 5-semialdehyde. N-Acetyl-L-glutamate 5-semialdehyde + Orthophosphate + NADP+ <=> N-Acetyl-L-glutamate 5-phosphate + NADPH + H+ (R03443, EC 1.2.1.38). Catalysed by N-acetyl-gamma-glutamyl-phosphate reductase: X636_14280, X636_14610.
(4) N-Acetyl-L-glutamate 5-semialdehyde => N-Acetylornithine. N-Acetylornithine + 2-Oxoglutarate <=> N-Acetyl-L-glutamate 5-semialdehyde + L-Glutamate (R02283, EC 2.6.1.11). Catalysed by acetylornithine/N-succinyldiaminopimelate aminotransferase: X636_04985.
(5) N-Acetylornithine => L-Ornithine. N-Acetylornithine + H2O <=> Acetate + L-Ornithine (R00669, EC 3.5.1.16). Catalysed by acetylornithine deacetylase: X636_00955, X636_24570. Alternatively: N-Acetylornithine + L-Glutamate <=> L-Ornithine + N-Acetyl-L-glutamate (R02282, EC 2.3.1.35). Catalysed by glutamate N-acetyltransferase / amino-acid N-acetyltransferase: X636_07800.

[Reaction sequence 6]
(1) Glycerone phosphate <=> D-Glyceraldehyde 3-phosphate. D-Glyceraldehyde 3-phosphate <=> Glycerone phosphate (R01015, EC 5.3.1.1). Catalysed by triosephosphate isomerase (TIM): X636_19640.
(2) D-Glyceraldehyde 3-phosphate <=> 3-Phospho-D-glyceroyl phosphate. D-Glyceraldehyde 3-phosphate + Orthophosphate + NAD+ <=> 3-Phospho-D-glyceroyl phosphate + NADH + H+ (R01061, EC 1.2.1.12). Catalysed by glyceraldehyde 3-phosphate dehydrogenase (phosphorylating): X636_07155.
(3) 3-Phospho-D-glyceroyl phosphate <=> 3-Phospho-D-glycerate. ATP + 3-Phospho-D-glycerate <=> ADP + 3-Phospho-D-glyceroyl phosphate (R01512, EC 2.7.2.3). Catalysed by phosphoglycerate kinase: X636_03625.
(4) 3-Phospho-D-glycerate <=> 2-Phospho-D-glycerate. 2-Phospho-D-glycerate <=> 3-Phospho-D-glycerate (R01518, EC 5.4.2.11). Catalysed by 2,3-bisphosphoglycerate-dependent phosphoglycerate mutase: gpmA (X636_12945); 2,3-bisphosphoglycerate-dependent phosphoglycerate mutase: X636_14655.
(5) 2-Phospho-D-glycerate <=> Phosphoenolpyruvate. 2-Phospho-D-glycerate <=> Phosphoenolpyruvate + H2O (R00658, EC 4.2.1.11). Catalysed by enolase 1/2/3: X636_19520.
(6) Phosphoenolpyruvate => Pyruvate. ATP + Pyruvate <=> ADP + Phosphoenolpyruvate (R00200, EC 2.7.1.40). Catalysed by pyruvate kinase: X636_03620.

[Reaction sequence 7]
(1) L-Aspartate => 4-Phospho-L-aspartate. Reaction R00480 (X636_20075), as in step 1 of reaction sequence 2.
(2) 4-Phospho-L-aspartate => L-Aspartate 4-semialdehyde. Reaction R02291 (X636_19925), as in step 2 of reaction sequence 2.
(3) L-Aspartate 4-semialdehyde => L-Homoserine. L-Homoserine + NAD+ <=> L-Aspartate 4-semialdehyde + NADH + H+ (R01773, EC 1.1.1.3). Catalysed by homoserine dehydrogenase: X636_21580. Alternatively: L-Homoserine + NADP+ <=> L-Aspartate 4-semialdehyde + NADPH + H+ (R01775, EC 1.1.1.3). Catalysed by homoserine dehydrogenase: X636_21580.
(4) L-Homoserine => O-Phospho-L-homoserine. ATP + L-Homoserine <=> ADP + O-Phospho-L-homoserine (R01771, EC 2.7.1.39). Catalysed by homoserine kinase type II: X636_01685.
(5) O-Phospho-L-homoserine => L-Threonine. O-Phospho-L-homoserine + H2O <=> L-Threonine + Orthophosphate (R01466, EC 4.2.3.1). Catalysed by threonine synthase: X636_13015, X636_21585.

[Reaction sequence 8]
(1) D-Fructose 6-phosphate + D-Glyceraldehyde 3-phosphate <=> D-Erythrose 4-phosphate + D-Xylulose 5-phosphate (R01067, EC 2.2.1.1). Catalysed by transketolase: X636_07160.
(2) D-Erythrose 4-phosphate + D-Fructose 6-phosphate <=> Sedoheptulose 7-phosphate + D-Glyceraldehyde 3-phosphate. Sedoheptulose 7-phosphate + D-Glyceraldehyde 3-phosphate <=> D-Erythrose 4-phosphate + D-Fructose 6-phosphate (R08575, EC 2.2.1.2). Catalysed by transaldolase: X636_21270.
(3) Sedoheptulose 7-phosphate + D-Glyceraldehyde 3-phosphate <=> D-Ribose 5-phosphate + D-Xylulose 5-phosphate (R01641, EC 2.2.1.1). Catalysed by transketolase: X636_07160.
(4) D-Xylulose 5-phosphate <=> D-Ribulose 5-phosphate. D-Ribulose 5-phosphate <=> D-Xylulose 5-phosphate (R01529, EC 5.1.3.1). Catalysed by ribulose-phosphate 3-epimerase: X636_08000.
(5) D-Ribulose 5-phosphate <=> D-Ribose 5-phosphate. D-Ribose 5-phosphate <=> D-Ribulose 5-phosphate (R01056, EC 5.3.1.6). Catalysed by ribose 5-phosphate isomerase A: X636_21275.

[Reaction sequence 9]
(1) 3-Phospho-D-glycerate <=> 3-Phosphonooxypyruvate. 3-Phospho-D-glycerate + NAD+ <=> 3-Phosphonooxypyruvate + NADH + H+ (R01513, EC 1.1.1.95). Catalysed by D-3-phosphoglycerate dehydrogenase / 2-oxoglutarate reductase: X636_11180.
(2) 3-Phosphonooxypyruvate <=> O-Phospho-L-serine. O-Phospho-L-serine + 2-Oxoglutarate <=> 3-Phosphonooxypyruvate + L-Glutamate (R04173, EC 2.6.1.52). Catalysed by phosphoserine aminotransferase: X636_16650, X636_18680.
(3) O-Phospho-L-serine => L-Serine. O-Phospho-L-serine + H2O <=> L-Serine + Orthophosphate (R00582, EC 3.1.3.3). Catalysed by phosphoserine phosphatase: X636_24605.

[Reaction sequence 10]
(1) Chorismate <=> Prephenate (R01715, EC 5.4.99.5). Catalysed by chorismate mutase: X636_16935; chorismate mutase / prephenate dehydratase: X636_16655.
(2) Prephenate => Phenylpyruvate. Prephenate <=> Phenylpyruvate + H2O + CO2 (R01373, EC 4.2.1.51, 4.2.1.91). Catalysed by cyclohexadienyl dehydratase: X636_09805; chorismate mutase / prephenate dehydratase: X636_16655.
(3) Phenylpyruvate => L-Phenylalanine. L-Phenylalanine + 2-Oxoglutarate <=> Phenylpyruvate + L-Glutamate (R00694, EC 2.6.1.57, 2.6.1.9). Catalysed by histidinol-phosphate aminotransferase: X636_08650, X636_19990; aromatic-amino-acid transaminase: X636_09110, X636_13925, X636_19325.

[Reaction sequence 11]
(1) Chorismate => Prephenate. Reaction R01715 (X636_16935, X636_16655), as in step 1 of reaction sequence 10.
(2) Prephenate => 3-(4-Hydroxyphenyl)pyruvate. Prephenate + NAD+ <=> 3-(4-Hydroxyphenyl)pyruvate + CO2 + NADH + H+ (R01728, EC 1.3.1.12). Catalysed by prephenate dehydrogenase: X636_16660.
(3) 3-(4-Hydroxyphenyl)pyruvate => L-Tyrosine. L-Tyrosine + 2-Oxoglutarate <=> 3-(4-Hydroxyphenyl)pyruvate + L-Glutamate (R00734, EC 2.6.1.57, 2.6.1.9). Catalysed by histidinol-phosphate aminotransferase: X636_08650, X636_19990; aromatic-amino-acid transaminase: X636_09110, X636_13925, X636_19325.

[Reaction sequence 12]
(1) Oxaloacetate + Acetyl-CoA => Citrate. Citrate + CoA <=> Acetyl-CoA + H2O + Oxaloacetate (R00351, EC 2.3.3.1, 2.3.3.5). Catalysed by citrate synthase: X636_17295, X636_19900, X636_22605; 2-methylcitrate synthase: X636_01275.
(2) Citrate => Isocitrate. Citrate <=> cis-Aconitate + H2O (R01325, EC 4.2.1.3). Catalysed by aconitate hydratase: X636_19855; aconitate hydratase 2 / 2-methylisocitrate dehydratase: X636_00960. Then: Isocitrate <=> cis-Aconitate + H2O (R01900, EC 4.2.1.3). Catalysed by aconitate hydratase: X636_19855; aconitate hydratase 2 / 2-methylisocitrate dehydratase: X636_00960. Alternatively: Citrate <=> Isocitrate (R01324, EC 4.2.1.3). Catalysed by aconitate hydratase: X636_19855; aconitate hydratase 2 / 2-methylisocitrate dehydratase: X636_00960.
(3) Isocitrate => 2-Oxoglutarate. Isocitrate + NADP+ <=> Oxalosuccinate + NADPH + H+ (R01899, EC 1.1.1.42). Catalysed by isocitrate dehydrogenase: X636_02265, X636_05180. Then: Oxalosuccinate <=> 2-Oxoglutarate + CO2 (R00268, EC 1.1.1.42). Catalysed by isocitrate dehydrogenase: X636_02265, X636_05180. Alternatively: Isocitrate + NADP+ <=> 2-Oxoglutarate + CO2 + NADPH + H+ (R00267, EC 1.1.1.42). Catalysed by isocitrate dehydrogenase: X636_02265, X636_05180.

[Reaction sequence 13]
(1) L-Glutamate => L-Glutamyl 5-phosphate. ATP + L-Glutamate <=> ADP + L-Glutamyl 5-phosphate (R00239, EC 2.7.2.11). Catalysed by glutamate 5-kinase: X636_07395.
(2) L-Glutamyl 5-phosphate => L-Glutamate 5-semialdehyde. L-Glutamate 5-semialdehyde + Orthophosphate + NADP+ <=> L-Glutamyl 5-phosphate + NADPH + H+ (R03313, EC 1.2.1.41). Catalysed by glutamate-5-semialdehyde dehydrogenase: X636_07115.
(3) L-Glutamate 5-semialdehyde => (S)-1-Pyrroline-5-carboxylate. L-Glutamate 5-semialdehyde <=> (S)-1-Pyrroline-5-carboxylate + H2O (R03314). Non-enzymatic.
(4) (S)-1-Pyrroline-5-carboxylate => L-Proline. L-Proline + NADP+ <=> (S)-1-Pyrroline-5-carboxylate + NADPH + H+ (R01251, EC 1.5.1.2). Catalysed by pyrroline-5-carboxylate reductase: X636_05595.

[Reaction sequence 14]
(1) Carbamoyl phosphate + L-Ornithine => L-Citrulline. Carbamoyl phosphate + L-Ornithine <=> Orthophosphate + L-Citrulline (R01398, EC 2.1.3.3). Catalysed by ornithine carbamoyltransferase: X636_05280.
(2) L-Citrulline + L-Aspartate => N-(L-Arginino)succinate. ATP + L-Citrulline + L-Aspartate <=> AMP + Diphosphate + N-(L-Arginino)succinate (R01954, EC 6.3.4.5). Catalysed by argininosuccinate synthase: X636_12210.
(3) N-(L-Arginino)succinate => L-Arginine + Fumarate. N-(L-Arginino)succinate <=> Fumarate + L-Arginine (R01086, EC 4.3.2.1). Catalysed by argininosuccinate lyase: X636_14240, X636_16930.

[Reaction sequence 15 (genes listed for only part of it)]
(1) L-Aspartate => 4-Phospho-L-aspartate. Reaction R00480 (X636_20075), as in step 1 of reaction sequence 2.
(2) 4-Phospho-L-aspartate => L-Aspartate 4-semialdehyde. Reaction R02291 (X636_19925), as in step 2 of reaction sequence 2.
(3) L-Aspartate 4-semialdehyde => L-Homoserine. Reaction R01773 (X636_21580), as in step 3 of reaction sequence 7. Alternatively: Reaction R01775 (X636_21580), as in step 3 of reaction sequence 7.
(4) L-Homoserine => O-Succinyl-L-homoserine. Succinyl-CoA + L-Homoserine <=> CoA + O-Succinyl-L-homoserine (R01777, EC 2.3.1.46). Catalysed by homoserine O-acetyltransferase/O-succinyltransferase: X636_11790.
(5) O-Succinyl-L-homoserine => L-Cystathionine. Reaction R03260. No gene is listed for this step.
(6) From the product of step 3: L-Homoserine => O-Phospho-L-homoserine. Reaction R01771 (X636_01685), as in step 4 of reaction sequence 7.
(7) O-Phospho-L-homoserine => L-Cystathionine. Reaction R13363. No gene is listed for this step.
(8) L-Cystathionine => L-Homocysteine. L-Cystathionine + H2O <=> L-Homocysteine + Ammonia + Pyruvate (R01286, EC 4.4.1.13). Catalysed by cysteine-S-conjugate beta-lyase: X636_10810, X636_24620.
(9) L-Homocysteine => L-Methionine. 5-Methyltetrahydrofolate + L-Homocysteine <=> Tetrahydrofolate + L-Methionine (R00946, EC 2.1.1.13). Catalysed by 5-methyltetrahydrofolate--homocysteine methyltransferase: X636_12635. Alternatively: 5-Methyltetrahydropteroyltri-L-glutamate + L-Homocysteine <=> Tetrahydropteroyltri-L-glutamate + L-Methionine (R04405, EC 2.1.1.14). Catalysed by 5-methyltetrahydropteroyltriglutamate--homocysteine methyltransferase: X636_02530, X636_22545.

[Reaction sequence 16]
(1) L-Glutamate => N-Acetyl-L-glutamate. Reaction R00259 (X636_07800, X636_21290), as in step 1 of reaction sequence 5.
(2) N-Acetyl-L-glutamate => N-Acetyl-L-glutamate 5-phosphate. Reaction R02649 (X636_11660), as in step 2 of reaction sequence 5.
(3) N-Acetyl-L-glutamate 5-phosphate => N-Acetyl-L-glutamate 5-semialdehyde. Reaction R03443 (X636_14280, X636_14610), as in step 3 of reaction sequence 5.
(4) N-Acetyl-L-glutamate 5-semialdehyde => N-Acetylornithine. Reaction R02283 (X636_04985), as in step 4 of reaction sequence 5.
(5) N-Acetylornithine + Carbamoyl phosphate => N-Acetyl-L-citrulline. Carbamoyl phosphate + N-Acetylornithine <=> Orthophosphate + N-Acetyl-L-citrulline (R07245, EC 2.1.3.9). Catalysed by N-acetylornithine carbamoyltransferase: X636_13010.
(6) N-Acetyl-L-citrulline => L-Citrulline. N-Acetyl-L-citrulline + H2O <=> Acetate + L-Citrulline (R09107, EC 3.5.1.16). Catalysed by acetylornithine deacetylase: X636_00955, X636_24570.
(7) L-Citrulline + L-Aspartate => N-(L-Arginino)succinate. Reaction R01954 (X636_12210), as in step 2 of reaction sequence 14.
(8) N-(L-Arginino)succinate => L-Arginine + Fumarate. Reaction R01086 (X636_14240, X636_16930), as in step 3 of reaction sequence 14.

[Reaction sequence 17 (genes listed for only part of it)]
(1) Phosphoenolpyruvate + D-Erythrose 4-phosphate => 2-Dehydro-3-deoxy-D-arabino-heptonate 7-phosphate. Phosphoenolpyruvate + D-Erythrose 4-phosphate + H2O <=> 2-Dehydro-3-deoxy-D-arabino-heptonate 7-phosphate + Orthophosphate (R01826, EC 2.5.1.54). Catalysed by 3-deoxy-7-phosphoheptulonate synthase: X636_05545.
(2) 2-Dehydro-3-deoxy-D-arabino-heptonate 7-phosphate => 3-Dehydroquinate. 2-Dehydro-3-deoxy-D-arabino-heptonate 7-phosphate <=> 3-Dehydroquinate + Orthophosphate (R03083, EC 4.2.3.4). Catalysed by 3-dehydroquinate synthase: X636_08810.
(3) 3-Dehydroquinate => 3-Dehydroshikimate. 3-Dehydroquinate <=> 3-Dehydroshikimate + H2O (R03084, EC 4.2.1.10). Catalysed by 3-dehydroquinate dehydratase II: X636_25015.
(4) 3-Dehydroshikimate => Shikimate. Shikimate + NADP+ <=> 3-Dehydroshikimate + NADPH + H+ (R02413, EC 1.1.1.25). Catalysed by shikimate dehydrogenase: X636_07245.
(5) Shikimate => Shikimate 3-phosphate. Reaction R02412. No gene is listed for this step.
(6) Shikimate 3-phosphate => 5-O-(1-Carboxyvinyl)-3-phosphoshikimate. Phosphoenolpyruvate + Shikimate 3-phosphate <=> Orthophosphate + 5-O-(1-Carboxyvinyl)-3-phosphoshikimate (R03460, EC 2.5.1.19). Catalysed by 3-phosphoshikimate 1-carboxyvinyltransferase: X636_16665.
(7) 5-O-(1-Carboxyvinyl)-3-phosphoshikimate => Chorismate. 5-O-(1-Carboxyvinyl)-3-phosphoshikimate <=> Chorismate + Orthophosphate (R01714, EC 4.2.3.5). Catalysed by chorismate synthase: X636_00490.

[Reaction sequence 18 (genes listed for only part of it)]
(1) Pyruvate => (R)-2-Methylmalate. Reaction R07399. No gene is listed for this step.
(2) (R)-2-Methylmalate => 2-Methylmaleate. (R)-2-Methylmalate <=> 2-Methylmaleate + H2O (R03896, EC 4.2.1.35). Catalysed by 3-isopropylmalate/(R)-2-methylmalate dehydratase large subunit: X636_01785, X636_02555, X636_19905; 3-isopropylmalate/(R)-2-methylmalate dehydratase small subunit: X636_01780, X636_19915.
(3) 2-Methylmaleate => D-erythro-3-Methylmalate. 2-Methylmaleate + H2O <=> D-erythro-3-Methylmalate (R03898, EC 4.2.1.35). Catalysed by 3-isopropylmalate/(R)-2-methylmalate dehydratase large subunit: X636_01785, X636_02555, X636_19905; 3-isopropylmalate/(R)-2-methylmalate dehydratase small subunit: X636_01780, X636_19915.
(4) D-erythro-3-Methylmalate => 2-Oxobutanoate. 2-Oxobutanoate + CO2 + NADH + H+ <=> D-erythro-3-Methylmalate + NAD+ (R00994, EC 1.1.1.85). Catalysed by 3-isopropylmalate dehydrogenase: X636_19920.

[Further reactions]
- L-Threonine => 2-Oxobutanoate. L-Threonine <=> 2-Oxobutanoate + Ammonia (R00996, EC 4.3.1.19). Catalysed by threonine dehydratase: X636_14405, X636_24580.
- L-Methionine => S-Adenosyl-L-methionine. Orthophosphate + Diphosphate + S-Adenosyl-L-methionine <=> ATP + L-Methionine + H2O (R00177, EC 2.5.1.6). Catalysed by S-adenosylmethionine synthetase: X636_11575.
- S-Adenosyl-L-homocysteine => S-Ribosyl-L-homocysteine. S-Adenosyl-L-homocysteine + H2O <=> S-Ribosyl-L-homocysteine + Adenine (R00194, EC 3.2.2.9). Catalysed by adenosylhomocysteine nucleosidase: X636_14720.
- D-Fructose 1,6-bisphosphate <=> D-Glyceraldehyde 3-phosphate. D-Fructose 1,6-bisphosphate <=> Glycerone phosphate + D-Glyceraldehyde 3-phosphate (R01068, EC 4.1.2.13). Catalysed by fructose-bisphosphate aldolase, class II: X636_03615.
- Prephenate => L-Arogenate. Oxaloacetate + L-Arogenate <=> L-Aspartate + Prephenate (R01731, EC 2.6.1.57). Catalysed by aromatic-amino-acid transaminase: X636_09110, X636_13925, X636_19325.
- L-Arogenate => L-Phenylalanine. L-Arogenate <=> L-Phenylalanine + H2O + CO2 (R00691, EC 4.2.1.51, 4.2.1.91). Catalysed by cyclohexadienyl dehydratase: X636_09805; chorismate mutase / prephenate dehydratase: X636_16655.
- L-Serine => O-Acetyl-L-serine. L-Serine + Acetyl-CoA <=> O-Acetyl-L-serine + CoA (R00586, EC 2.3.1.30). Catalysed by serine O-acetyltransferase: X636_20030, X636_23335.
- D-Ribose 5-phosphate => 5-Phospho-alpha-D-ribose 1-diphosphate. ATP + D-Ribose 5-phosphate <=> AMP + 5-Phospho-alpha-D-ribose 1-diphosphate (R01049, EC 2.7.6.1). Catalysed by ribose-phosphate pyrophosphokinase: X636_13205, X636_22995.
- 3-Methyl-2-oxobutanoic acid => alpha-Isopropylmalate. alpha-Isopropylmalate + CoA <=> Acetyl-CoA + 3-Methyl-2-oxobutanoic acid + H2O (R01213, EC 2.3.3.13). Catalysed by 2-isopropylmalate synthase: X636_00615, X636_13945.
- alpha-Isopropylmalate => (2R,3S)-3-Isopropylmalate. (2R,3S)-3-Isopropylmalate <=> alpha-Isopropylmalate (R10170, EC 4.2.1.33). Catalysed by 3-isopropylmalate/(R)-2-methylmalate dehydratase large subunit: X636_01785, X636_02555, X636_19905; 3-isopropylmalate/(R)-2-methylmalate dehydratase small subunit: X636_01780, X636_19915.
- (2R,3S)-3-Isopropylmalate => 4-Methyl-2-oxopentanoate. (2R,3S)-3-Isopropylmalate + NAD+ <=> 4-Methyl-2-oxopentanoate + CO2 + NADH + H+ (R10052, EC 1.1.1.85). Catalysed by 3-isopropylmalate dehydrogenase: X636_19920.
- L-Aspartate => L-Alanine. L-Aspartate <=> L-Alanine + CO2 (R00397, EC 4.1.1.12). Catalysed by aspartate 4-decarboxylase: X636_17850.
- L-Glutamate => L-Glutamine. ATP + L-Glutamate + Ammonia <=> ADP + Orthophosphate + L-Glutamine (R00253, EC 6.3.1.2). Catalysed by glutamine synthetase: X636_21110.
- L-Glutamine => L-Glutamate. 2 L-Glutamate + NADP+ <=> L-Glutamine + 2-Oxoglutarate + NADPH + H+ (R00114, EC 1.4.1.13). Catalysed by glutamate synthase (NADPH) large chain: X636_08775; glutamate synthase (NADPH) small chain: gltD (X636_08770).
- L-Threonine <=> Glycine. L-Threonine <=> Glycine + Acetaldehyde (R00751, EC 4.1.2.48). Catalysed by threonine aldolase: X636_01725, X636_13565.
- Glycine <=> L-Serine. 5,10-Methylenetetrahydrofolate + Glycine + H2O <=> Tetrahydrofolate + L-Serine (R00945, EC 2.1.2.1). Catalysed by glycine hydroxymethyltransferase: glyA (X636_02760).
- L-Serine => Pyruvate. L-Serine <=> Pyruvate + Ammonia (R00220, EC 4.3.1.17, 4.3.1.19). Catalysed by L-serine dehydratase: X636_09855; threonine dehydratase: X636_14405, X636_24580.
- 2-Oxoglutarate <=> L-Glutamate. L-Alanine + 2-Oxoglutarate <=> Pyruvate + L-Glutamate (R00258, EC 2.6.1.2). Catalysed by alanine-synthesizing transaminase: X636_21575.
- (S)-1-Pyrroline-5-carboxylate => L-Proline. L-Proline + NAD+ <=> (S)-1-Pyrroline-5-carboxylate + NADH + H+ (R01248, EC 1.5.1.2). Catalysed by pyrroline-5-carboxylate reductase: X636_05595.
- L-Phenylalanine => L-Tyrosine. Tetrahydrobiopterin + L-Phenylalanine + Oxygen <=> Dihydrobiopterin + L-Tyrosine + H2O (R01795, EC 1.14.16.1). Catalysed by phenylalanine-4-hydroxylase: X636_10485.
- O-Acetyl-L-serine => S-Sulfo-L-cysteine. O-Acetyl-L-serine + Thiosulfate <=> S-Sulfo-L-cysteine + Acetate (R03132, EC 2.5.1.144). Catalysed by S-sulfo-L-cysteine synthase (O-acetyl-L-serine-dependent): X636_16725.
- L-Histidinol => L-Histidine. L-Histidinol + 2 NAD+ + H2O <=> L-Histidine + 2 NADH + 2 H+ (R01158, EC 1.1.1.23). Catalysed by histidinol dehydrogenase: X636_08660.
- L-Leucine <=> 4-Methyl-2-oxopentanoate. L-Leucine + 2-Oxoglutarate <=> 4-Methyl-2-oxopentanoate + L-Glutamate (R01090, EC 2.6.1.42). Catalysed by branched-chain amino acid aminotransferase: X636_13630.

This pathway is Biosynthesis of amino acids - Pandoraea pnomenusa.
KEGG pathway prb01230
Class: Pathway map

[Modules complete in this genome]
- Valine/isoleucine biosynthesis, pyruvate => valine / 2-oxobutanoate => isoleucine (M00019)
- Serine biosynthesis, glycerate-3P => serine (M00020)
- Tryptophan biosynthesis, chorismate => tryptophan (M00023)
- Phenylalanine biosynthesis, chorismate => phenylpyruvate => phenylalanine (M00024)
- Tyrosine biosynthesis, chorismate => HPP => tyrosine (M00025)
- Histidine biosynthesis, PRPP => histidine (M00026)
- Ornithine biosynthesis, glutamate => ornithine (M00028)
- Citrate cycle, first carbon oxidation, oxaloacetate => 2-oxoglutarate (M00010)
- Glycolysis, core module involving three-carbon compounds (M00002)
- PRPP biosynthesis, ribose-5P => PRPP (M00005)
- Pentose phosphate pathway, non-oxidative phase, fructose-6P => ribose-5P (M00007)
- Proline biosynthesis, glutamate => proline (M00015)
- Lysine biosynthesis, succinyl-DAP pathway, aspartate => lysine (M00016)
- Threonine biosynthesis, aspartate => homoserine => threonine (M00018)
- Isoleucine biosynthesis, threonine => 2-oxobutanoate => isoleucine (M00570)
- Leucine biosynthesis, 2-oxoisovalerate => 2-oxoisocaproate (M00432)
- Arginine biosynthesis, ornithine => arginine (M00844)
